One subsystem of KBase model GCF_000259275.1, a genome-scale metabolic model of Helicobacter cetorum MIT 99-5656: 11 reactions and 10 genes.
The model file names no subsystems; reactions are grouped by the subsystem or pathway that their identifiers have in BiGG, VMH, KEGG or MetaCyc, so a group may be only a fragment of its pathway.

- deoxyribose-1-phosphate <=> deoxyribose-5-phosphate in the cytosol. 2-Deoxy-D-ribose 1-phosphate 1,5-phosphomutase (EC 5.4.2.7), encoded by HCD_RS02795.
- NADP + beta-D-Glucose 6-phosphate <=> NADPH + H+ + 6-phospho-D-glucono-1-5-lactone in the cytosol. beta-D-Glucose-6-phosphate:NADP+ 1-oxoreductase (EC 1.1.1.49), encoded by HCD_RS08435.
- H2O + 6-phospho-D-glucono-1-5-lactone => H+ + 6-Phospho-D-gluconate in the cytosol. 6-Phospho-D-glucono-1,5-lactone lactonohydrolase (EC 3.1.1.31), encoded by HCD_RS08440.
- 6-Phospho-D-gluconate => H2O + 2-Keto-3-deoxy-6-phosphogluconate in the cytosol. 6-Phospho-D-gluconate hydro-lyase(2-dehydro-3-deoxy-6-phospho-D-gluconate-forming) (EC 4.2.1.12), encoded by HCD_RS08430.
- 2-Keto-3-deoxy-6-phosphogluconate <=> Pyruvate + Glyceraldehyde3-phosphate in the cytosol. 2-dehydro-3-deoxy-D-gluconate-6-phosphate D-glyceraldehyde-3-phosphate-lyase (EC 4.1.2.-, 4.1.2.14), encoded by HCD_RS08425.
- Glyceraldehyde3-phosphate + Sedoheptulose7-phosphate <=> D-fructose-6-phosphate + D-Erythrose4-phosphate in the cytosol. sedoheptulose-7-phosphate:D-glyceraldehyde-3-phosphate glyceronetransferase (EC 2.2.1.2), encoded by HCD_RS04475.
- Glyceraldehyde3-phosphate + Sedoheptulose7-phosphate <=> ribose-5-phosphate + D-Xylulose5-phosphate in the cytosol. Sedoheptulose-7-phosphate:D-glyceraldehyde-3-phosphate glycolaldehyde transferase (EC 2.2.1.1), encoded by HCD_RS06475.
- ribose-5-phosphate <=> D-Ribulose5-phosphate in the cytosol. D-ribose-5-phosphate aldose-ketose-isomerase (EC 5.3.1.6), encoded by HCD_RS01385.
- D-Ribulose5-phosphate <=> D-Xylulose5-phosphate in the cytosol. D-Ribulose-5-phosphate 3-epimerase (EC 5.1.3.1), encoded by HCD_RS04740.
- ATP + ribose-5-phosphate <=> AMP + H+ + PRPP in the cytosol. ATP:D-ribose-5-phosphate diphosphotransferase (EC 2.7.6.1), encoded by HCD_RS06855.
- Ribose 1-phosphate <=> ribose-5-phosphate in the cytosol. D-Ribose 1,5-phosphomutase (EC 5.4.2.2, 5.4.2.7), encoded by HCD_RS02795.

Subsystem: Pentose phosphate pathway